Chondroitin synthesis in Homo sapiens
Subsystem of recon3d_qflux_pre190612 (kemplab/FBA-pipeline), a genome-scale metabolic model of Homo sapiens. It holds 45 reactions and 41 genes.

1. UDP-D-Galactose:D-Xylose Galactosyltransferase, Golgi Apparatus (GALTg), EC 2.4.1.133
   Uridine-5'-Diphosphate-D-Galactose + Xyl-L-Ser (Protein) -> H+ + Uridine Diphosphate + Gal-Xyl-L-Ser (Protein)  (Golgi apparatus)
   Genes: B4GALT7

2. UDP-D-Galactose:Galactosylxylose Galactosyltransferase, Golgi Apparatus (GALT2g), EC 2.4.1.134
   Uridine-5'-Diphosphate-D-Galactose + Gal-Xyl-L-Ser (Protein) -> H+ + Uridine Diphosphate + (Gal)2-Xyl-L-Ser (Protein)  (Golgi apparatus)
   Genes: B3GALT6

3. UDP-D-Glucuronate:Galactosylgalactosylxylose Glucuronosyltransferase, Golgi Apparatus (GLCATg), EC 2.4.1.135
   (Gal)2-Xyl-L-Ser (Protein) + Uridine-5'-Diphosphate-Glucuronate -> H+ + Uridine Diphosphate + Chondroitin Sulfate/Heparan Sulfate Linkage Region (Glca-(Gal)2-Xyl-L-Ser (Protein))  (Golgi apparatus)
   Genes: (B3GAT2) or (B3GAT3) or (B3GAT1)

4. UDPgal-Chondroitin Acetylgalactosaminyltransferase I, Golgi (GALNACT1g), EC 2.4.1.174
   Uridine-5'-Diphosphate-N-Acetyl-D-Galactosamine + Chondroitin Sulfate/Heparan Sulfate Linkage Region (Glca-(Gal)2-Xyl-L-Ser (Protein)) -> H+ + Uridine Diphosphate + Chondroitin Sulfate Precursor (GalNac-Glca-(Gal)2-Xyl-L-Ser (Protein))  (Golgi apparatus)
   Genes: (CSGALNACT2) or (CSGALNACT1)

5. Chondroitin 4-Sulfotransferase, Golgi Apparatus (S4T1g), EC 2.8.2.5
   2 3'-Phosphoadenylyl Sulfate + Chondroitin Sulfate Precursor (GalNac-Glca-(Gal)2-Xyl-L-Ser (Protein)) -> 2 H+ + 2 Adenosine 3,5-Bismonophosphate + Chondroitin Sulfate A (GalNac4S-Glca), B (Idoa2S-GalNac4S), And E (GalNac4,6Dis-Glca), Precursor 1  (Golgi apparatus)
   Genes: (CHST14) or (CHST13) or (CHST11) or (CHST12)

6. Chondroitin Glucuronyltransferase Ii, Golgi Apparatus (GLCAT2g), EC 2.4.1.226
   Chondroitin Sulfate A (GalNac4S-Glca), B (Idoa2S-GalNac4S), And E (GalNac4,6Dis-Glca), Precursor 1 + Uridine-5'-Diphosphate-Glucuronate -> H+ + Uridine Diphosphate + Chondroitin Sulfate A (GalNac4S-Glca) And B (Idoa2S-GalNac4S), Precursor 2  (Golgi apparatus)
   Genes: (CHSY3) or (CHPF2) or (CHSY1) and (CHPF)
   Note: EC 2.4.1.226 NCD

7. Uridine Diphosphoacetylgalactosamine-Chondroitin Acetylgalactosaminyltransferase Ii, Golgi (GALNACT2g), EC 2.4.1.175
   Uridine-5'-Diphosphate-N-Acetyl-Alpha-D-Glucosamine + Chondroitin Sulfate A (GalNac4S-Glca) And B (Idoa2S-GalNac4S), Precursor 2 -> H+ + Uridine Diphosphate + Chondroitin Sulfate A (GalNac4S-Glca) And B (Idoa2S-GalNac4S), Precursor 3  (Golgi apparatus)
   Genes: (CHSY3) or (CSGALNACT2) or (CSGALNACT1) or (CHSY1) and (CHPF)

8. Chondroitin-Glucuronate 5-Epimerase (GLCAE1g), EC 5.1.3.19
   Chondroitin Sulfate A (GalNac4S-Glca) And B (Idoa2S-GalNac4S), Precursor 3 -> Chondroitin Sulfate B (Idoa2S-GalNac4S), Precursor 4  (Golgi apparatus)

9. Chondroitin 4-Sulfotransferase, Golgi Apparatus (S4T6g), EC 2.8.2.5
   3'-Phosphoadenylyl Sulfate + Chondroitin Sulfate B (Idoa2S-GalNac4S), Precursor 4 -> H+ + Adenosine 3,5-Bismonophosphate + Chondroitin Sulfate B (Idoa2S-GalNac4S), Precursor 5  (Golgi apparatus)
   Genes: (CHST14) or (CHST13) or (CHST11) or (CHST12)

10. Uronyl 2-Sulfotransferase, Golgi (S2T3g)
   3'-Phosphoadenylyl Sulfate + Chondroitin Sulfate B (Idoa2S-GalNac4S), Precursor 5 -> H+ + Chondroitin Sulfate B / Dermatan Sulfate (Idoa2S-GalNac4S) Proteoglycan + Adenosine 3,5-Bismonophosphate  (Golgi apparatus)
   Genes: UST
   Note: EC 2.8.2- NCD

11. Chondroitin 4-Sulfotransferase, Golgi Apparatus (S4T2g), EC 2.8.2.5
   3'-Phosphoadenylyl Sulfate + Chondroitin Sulfate A (GalNac4S-Glca) And B (Idoa2S-GalNac4S), Precursor 3 -> H+ + Chondroitin Sulfate A (GalNac4S-Glca) Proteoglycan + Adenosine 3,5-Bismonophosphate  (Golgi apparatus)
   Genes: (CHST14) or (CHST13) or (CHST11) or (CHST12)

12. Chondroitin 6-Sulfotransferase, Golgi Apparatus (S6T22g), EC 2.8.2.17
   2 3'-Phosphoadenylyl Sulfate + Chondroitin Sulfate A (GalNac4S-Glca), B (Idoa2S-GalNac4S), And E (GalNac4,6Dis-Glca), Precursor 1 -> 2 H+ + 2 Adenosine 3,5-Bismonophosphate + Chondroitin Sulfate E (GalNac4,6Dis-Glca), Precursor 2  (Golgi apparatus)
   Genes: CHST7

13. Chondroitin Glucuronyltransferase Ii, Golgi Apparatus (GLCAT5g), EC 2.4.1.226
   Uridine-5'-Diphosphate-Glucuronate + Chondroitin Sulfate E (GalNac4,6Dis-Glca), Precursor 2 -> H+ + Uridine Diphosphate + Chondroitin Sulfate E (GalNac4,6Dis-Glca), Precursor 3  (Golgi apparatus)
   Genes: (CHSY3) or (CHPF2) or (CHSY1) and (CHPF)
   Note: EC 2.4.1.226 NCD

14. Uridine Diphosphoacetylgalactosamine-Chondroitin Acetylgalactosaminyltransferase Ii, Golgi (GALNACT5g), EC 2.4.1.175
   Uridine-5'-Diphosphate-N-Acetyl-Alpha-D-Glucosamine + Chondroitin Sulfate E (GalNac4,6Dis-Glca), Precursor 3 -> H+ + Uridine Diphosphate + Chondroitin Sulfate E (GalNac4,6Dis-Glca), Precursor 4  (Golgi apparatus)
   Genes: (CHSY3) or (CSGALNACT2) or (CSGALNACT1) or (CHSY1) and (CHPF)

15. Chondroitin 4-Sulfotransferase, Golgi Apparatus (S4T3g), EC 2.8.2.5
   3'-Phosphoadenylyl Sulfate + Chondroitin Sulfate E (GalNac4,6Dis-Glca), Precursor 4 -> H+ + Adenosine 3,5-Bismonophosphate + Chondroitin Sulfate E (GalNac4,6Dis-Glca), Precursor 5A  (Golgi apparatus)
   Genes: (CHST14) or (CHST13) or (CHST11) or (CHST12)

16. Chondroitin 6-Sulfotransferase, Golgi Apparatus (S6T23g), EC 2.8.2.17
   3'-Phosphoadenylyl Sulfate + Chondroitin Sulfate E (GalNac4,6Dis-Glca), Precursor 5A -> H+ + Chondroitin Sulfate E (GalNac4,6Dis-Glca) Proteoglycan + Adenosine 3,5-Bismonophosphate  (Golgi apparatus)
   Genes: CHST7

17. Chondroitin 6-Sulfotransferase, Golgi Apparatus (S6T24g), EC 2.8.2.17
   3'-Phosphoadenylyl Sulfate + Chondroitin Sulfate E (GalNac4,6Dis-Glca), Precursor 4 -> H+ + Adenosine 3,5-Bismonophosphate + Chondroitin Sulfate E (GalNac4,6Dis-Glca), Precursor 5B  (Golgi apparatus)
   Genes: (CHST7) or (CHST3)

18. Chondroitin 4-Sulfotransferase, Golgi Apparatus (S4T5g), EC 2.8.2.5
   3'-Phosphoadenylyl Sulfate + Chondroitin Sulfate E (GalNac4,6Dis-Glca), Precursor 5B -> H+ + Chondroitin Sulfate E (GalNac4,6Dis-Glca) Proteoglycan + Adenosine 3,5-Bismonophosphate  (Golgi apparatus)

19. Chondroitin 6-Sulfotransferase, Golgi Apparatus (S6T19g), EC 2.8.2.17
   2 3'-Phosphoadenylyl Sulfate + Chondroitin Sulfate Precursor (GalNac-Glca-(Gal)2-Xyl-L-Ser (Protein)) -> 2 H+ + 2 Adenosine 3,5-Bismonophosphate + Chondroitin Sulfate C (GalNac6S-Glca) And D (GlcNac6S-Glca2S), Precursor 1  (Golgi apparatus)
   Genes: (CHST7) or (CHST3)

20. Chondroitin Glucuronyltransferase Ii, Golgi Apparatus (GLCAT3g), EC 2.4.1.226
   Uridine-5'-Diphosphate-Glucuronate + Chondroitin Sulfate C (GalNac6S-Glca) And D (GlcNac6S-Glca2S), Precursor 1 -> H+ + Uridine Diphosphate + Chondroitin Sulfate C (GalNac6S-Glca), Precursor 2  (Golgi apparatus)
   Genes: (CHSY3) or (CHPF2) or (CHSY1) and (CHPF)
   Note: EC 2.4.1.226 NCD

21. Uridine Diphosphoacetylgalactosamine-Chondroitin Acetylgalactosaminyltransferase Ii, Golgi (GALNACT3g), EC 2.4.1.175
   Uridine-5'-Diphosphate-N-Acetyl-Alpha-D-Glucosamine + Chondroitin Sulfate C (GalNac6S-Glca), Precursor 2 -> H+ + Uridine Diphosphate + Chondroitin Sulfate C (GalNac6S-Glca), Precursor 3  (Golgi apparatus)
   Genes: (CHSY3) or (CSGALNACT2) or (CSGALNACT1) or (CHSY1) and (CHPF)

22. Chondroitin 6-Sulfotransferase, Golgi Apparatus (S6T20g), EC 2.8.2.17
   3'-Phosphoadenylyl Sulfate + Chondroitin Sulfate C (GalNac6S-Glca), Precursor 3 -> H+ + Chondroitin Sulfate C (GalNac6S-Glca) Proteoglycan + Adenosine 3,5-Bismonophosphate  (Golgi apparatus)
   Genes: (CHST7) or (CHST3)

23. Chondroitin 2-Sulfotransferase, Golgi (S2T1g)
   3'-Phosphoadenylyl Sulfate + Chondroitin Sulfate C (GalNac6S-Glca) And D (GlcNac6S-Glca2S), Precursor 1 -> H+ + Adenosine 3,5-Bismonophosphate + Chondroitin Sulfate D (GlcNac6S-Glca2S) Precursor 2  (Golgi apparatus)
   Genes: UST
   Note: EC 2.8.2- NCD

24. Chondroitin Glucuronyltransferase Ii, Golgi Apparatus (GLCAT4g), EC 2.4.1.226
   Uridine-5'-Diphosphate-Glucuronate + Chondroitin Sulfate D (GlcNac6S-Glca2S) Precursor 2 -> H+ + Uridine Diphosphate + Chondroitin Sulfate D (GlcNac6S-Glca2S), Precursor 3  (Golgi apparatus)
   Genes: (CHSY3) or (CHPF2) or (CHSY1) and (CHPF)
   Note: EC 2.4.1.226 NCD

25. Uridine Diphosphoacetylgalactosamine-Chondroitin Acetylgalactosaminyltransferase Ii, Golgi (GALNACT4g), EC 2.4.1.175
   Uridine-5'-Diphosphate-N-Acetyl-Alpha-D-Glucosamine + Chondroitin Sulfate D (GlcNac6S-Glca2S), Precursor 3 -> H+ + Uridine Diphosphate + Chondroitin Sulfate D (GlcNac6S-Glca2S), Precursor 4  (Golgi apparatus)
   Genes: (CHSY3) or (CSGALNACT2) or (CSGALNACT1) or (CHSY1) and (CHPF)

26. Chondroitin 6-Sulfotransferase, Golgi Apparatus (S6T21g), EC 2.8.2.17
   3'-Phosphoadenylyl Sulfate + Chondroitin Sulfate D (GlcNac6S-Glca2S), Precursor 4 -> H+ + Adenosine 3,5-Bismonophosphate + Chondroitin Sulfate D (GlcNac6S-Glca2S), Precursor 5  (Golgi apparatus)
   Genes: (CHST7) or (CHST3)

27. Chondroitin 2-Sulfotransferase, Golgi (S2T2g), EC 2.3.1.21
   3'-Phosphoadenylyl Sulfate + Chondroitin Sulfate D (GlcNac6S-Glca2S), Precursor 5 -> H+ + Chondroitin Sulfate D (GlcNac6S-Glca2S) Proteoglycan + Adenosine 3,5-Bismonophosphate  (Golgi apparatus)
   Genes: UST
   Note: EC 2.8.2- NCD

28. Chondroitin 4-Sulfotransferase, Golgi Apparatus (S4T4g), EC 2.8.2.5
   2 3'-Phosphoadenylyl Sulfate + Chondroitin Sulfate C (GalNac6S-Glca) And D (GlcNac6S-Glca2S), Precursor 1 -> 2 H+ + 2 Adenosine 3,5-Bismonophosphate + Chondroitin Sulfate E (GalNac4,6Dis-Glca), Precursor 2  (Golgi apparatus)

29. Alpha-N-Acetylglucosaminyltransferase I, Golgi Apparatus (GLCNACT1g), EC 2.4.1.223
   Uridine-5'-Diphosphate-N-Acetyl-Alpha-D-Glucosamine + Chondroitin Sulfate/Heparan Sulfate Linkage Region (Glca-(Gal)2-Xyl-L-Ser (Protein)) -> H+ + Uridine Diphosphate + Heparan Sulfate, Precursor 1  (Golgi apparatus)
   Genes: (EXTL2) or (EXTL3)
   Note: EC 2.4.1.223 NCD

30. Heparan Glucuronyltransferase Ii (GLCAT6g), EC 2.4.1.225
   Uridine-5'-Diphosphate-Glucuronate + Heparan Sulfate, Precursor 1 -> H+ + Uridine Diphosphate + Heparan Sulfate, Precursor 2  (Golgi apparatus)
   Genes: (EXT1) and (EXT2)
   Note: EC 2.4.1.225 NCD

31. Alpha-N-Acetylglucosaminyltransferase Ii (GLCNACT2g), EC 2.4.1.224
   Uridine-5'-Diphosphate-N-Acetyl-Alpha-D-Glucosamine + Heparan Sulfate, Precursor 2 -> H+ + Uridine Diphosphate + GlcNac-Glca-GlcNac-Glca-Gal-Gal-Xyl-L-Ser (Protein)  (Golgi apparatus)
   Genes: (EXTL1) or (EXTL3) or (EXT1) and (EXT2)
   Note: EC 2.4.1.224 NCD

32. Heparan Glucuronyltransferase Ii (GLCAT7g), EC 2.4.1.225
   Uridine-5'-Diphosphate-Glucuronate + GlcNac-Glca-GlcNac-Glca-Gal-Gal-Xyl-L-Ser (Protein) -> H+ + Uridine Diphosphate + Glca-GlcNac-Glca-GlcNac-Glca-Gal-Gal-Xyl-L-Ser (Protein)  (Golgi apparatus)
   Genes: (EXT1) and (EXT2)
   Note: EC 2.4.1.225 NCD

33. Alpha-N-Acetylglucosaminyltransferase Ii (GLCNACT3g), EC 2.4.1.224
   Uridine-5'-Diphosphate-N-Acetyl-Alpha-D-Glucosamine + Glca-GlcNac-Glca-GlcNac-Glca-Gal-Gal-Xyl-L-Ser (Protein) -> H+ + Uridine Diphosphate + (GlcNac-Glca)2-GlcNac-Glca-Gal-Gal-Xyl-L-Ser (Protein)  (Golgi apparatus)
   Genes: (EXTL1) or (EXTL3) or (EXT1) and (EXT2)
   Note: EC 2.4.1.224 NCD

34. Heparan Glucuronyltransferase Ii (GLCAT8g), EC 2.4.1.225
   Uridine-5'-Diphosphate-Glucuronate + (GlcNac-Glca)2-GlcNac-Glca-Gal-Gal-Xyl-L-Ser (Protein) -> H+ + Uridine Diphosphate + Glca-(GlcNac-Glca)2-GlcNac-Glca-Gal-Gal-Xyl-L-Ser (Protein)  (Golgi apparatus)
   Genes: (EXT1) and (EXT2)
   Note: EC 2.4.1.225 NCD

35. Alpha-N-Acetylglucosaminyltransferase Ii (GLCNACT4g), EC 2.4.1.224
   Uridine-5'-Diphosphate-N-Acetyl-Alpha-D-Glucosamine + Glca-(GlcNac-Glca)2-GlcNac-Glca-Gal-Gal-Xyl-L-Ser (Protein) -> H+ + Uridine Diphosphate + (GlcNac-Glca)3-GlcNac-Glca-Gal-Gal-Xyl-L-Ser (Protein)  (Golgi apparatus)
   Genes: (EXTL1) or (EXTL3) or (EXT1) and (EXT2)
   Note: EC 2.4.1.224 NCD

36. Heparan Glucuronyltransferase Ii (GLCAT9g), EC 2.4.1.225
   Uridine-5'-Diphosphate-Glucuronate + (GlcNac-Glca)3-GlcNac-Glca-Gal-Gal-Xyl-L-Ser (Protein) -> H+ + Uridine Diphosphate + Glca-(GlcNac-Glca)3-GlcNac-Glca-Gal-Gal-Xyl-L-Ser (Protein)  (Golgi apparatus)
   Genes: (EXT1) and (EXT2)
   Note: EC 2.4.1.225 NCD

37. Alpha-N-Acetylglucosaminyltransferase Ii (GLCNACT5g), EC 2.4.1.224
   Uridine-5'-Diphosphate-N-Acetyl-Alpha-D-Glucosamine + Glca-(GlcNac-Glca)3-GlcNac-Glca-Gal-Gal-Xyl-L-Ser (Protein) -> H+ + Uridine Diphosphate + (GlcNac-Glca)4-GlcNac-Glca-Gal-Gal-Xyl-L-Ser (Protein)  (Golgi apparatus)
   Genes: (EXTL1) or (EXTL3) or (EXT1) and (EXT2)
   Note: EC 2.4.1.224 NCD

38. GlcNac N-Deacetylase / N-Sulfotransferase (GLCNACDASg), EC 2.4.1.226
   4 H2O + 4 3'-Phosphoadenylyl Sulfate + (GlcNac-Glca)4-GlcNac-Glca-Gal-Gal-Xyl-L-Ser (Protein) -> 4 H+ + 4 Acetate + 4 Adenosine 3,5-Bismonophosphate + (Glcn2S-Glca)4-GlcNac-Glca-Gal-Gal-Xyl-L-Ser (Protein)  (Golgi apparatus)
   Genes: (NDST1) or (NDST4) or (NDST2) or (NDST3)

39. Heparosan-N-Sulfate-Glucuronate 5-Epimerase (GLCAE2g), EC 5.1.3.17
   (Glcn2S-Glca)4-GlcNac-Glca-Gal-Gal-Xyl-L-Ser (Protein) -> (Glcn2S-Idoa-Glcn2S-Glca)2-GlcNac-Glca-Gal-Gal-Xyl-L-Ser (Protein)  (Golgi apparatus)
   Genes: GLCE

40. Uronyl 2-Sulfotransferase, Golgi (S2T4g)
   2 3'-Phosphoadenylyl Sulfate + (Glcn2S-Idoa-Glcn2S-Glca)2-GlcNac-Glca-Gal-Gal-Xyl-L-Ser (Protein) -> 2 H+ + 2 Adenosine 3,5-Bismonophosphate + Glcn2S-Idoa-Glcn2S-Glca2S-Glcn2S-Idoa2S-Glcn2S-Glca-GlcNac-Glca-Gal-Gal-Xyl-L-Ser (Protein)  (Golgi apparatus)
   Genes: HS2ST1
   Note: EC 2.8.2- NCD

41. Heparan Sulfate 6-Sulfotransferase, Golgi Apparatus (S6T25g)
   3 3'-Phosphoadenylyl Sulfate + Glcn2S-Idoa-Glcn2S-Glca2S-Glcn2S-Idoa2S-Glcn2S-Glca-GlcNac-Glca-Gal-Gal-Xyl-L-Ser (Protein) -> 3 H+ + 3 Adenosine 3,5-Bismonophosphate + Glcn2S-Idoa-Glcn2,6Dis-Glca2S-Glcn2,6Dis-Idoa2S-Glcn2,6Dis-Glca-GlcNac-Glca-Gal-Gal-Xyl-L-Ser (Protein)  (Golgi apparatus)
   Genes: (HS6ST3) or (HS6ST2) or (HS6ST1)
   Note: EC 2.8.2.- NCD

42. Heparin-Glucosamine 3-O-Sulfotransferase (S3T1g), EC 2.8.2.23
   3'-Phosphoadenylyl Sulfate + Glcn2S-Idoa-Glcn2,6Dis-Glca2S-Glcn2,6Dis-Idoa2S-Glcn2,6Dis-Glca-GlcNac-Glca-Gal-Gal-Xyl-L-Ser (Protein) -> H+ + Adenosine 3,5-Bismonophosphate + Heparan Sulfate, Precursor 14  (Golgi apparatus)
   Genes: (HS3ST5) or (HS3ST4) or (HS3ST1)

43. Heparin-Glucosamine 3-O-Sulfotransferase (S3T2g), EC 2.8.2.23
   3'-Phosphoadenylyl Sulfate + Heparan Sulfate, Precursor 14 -> H+ + Adenosine 3,5-Bismonophosphate + Heparan Sulfate, Precursor 15  (Golgi apparatus)
   Genes: (HS3ST5) or (HS3ST4) or (HS3ST2)

44. Heparin-Glucosamine 3-O-Sulfotransferase (S3T3g), EC 2.8.2.23
   3'-Phosphoadenylyl Sulfate + Heparan Sulfate, Precursor 15 -> H+ + Adenosine 3,5-Bismonophosphate + Heparan Sulfate Proteoglycan  (Golgi apparatus)
   Genes: (HS3ST6) or (HS3ST4) or (HS3ST3B1) or (HS3ST3A1)

45. UDP-Xylose:Protein Xylosyltransferase, Endoplasmic Reticulum (XYLTer), EC 2.4.2.26
   Uridine-5'-Diphosphate-Alpha-D-Xylose + Protein-Linked Serine Residue (Glycosaminoglycan Attachment Site) -> H+ + Uridine Diphosphate + Xyl-L-Ser (Protein)  (endoplasmic reticulum)
   Genes: (XYLT1) or (XYLT2)

Genes: CSGALNACT2, CSGALNACT1, CHSY3, CHSY1, CHPF, B3GALT6, B4GALT7, GLCE, CHPF2, EXT1, EXT2, B3GAT2, B3GAT3, B3GAT1, NDST1, NDST4, NDST2, NDST3, EXTL2, EXTL3, EXTL1, UST, HS2ST1, HS3ST5, HS3ST4, HS3ST1, HS3ST2, HS3ST6, HS3ST3B1, HS3ST3A1, CHST14, CHST13, CHST11, CHST12, CHST7, CHST3, HS6ST3, HS6ST2, HS6ST1, XYLT1, XYLT2